# Cardiolipin Biosynthesis CL(18:1(8Z)/18:2(9Z,12Z)/18:2(9Z,12Z)/16:0) (SMP0291268)

Organism: Mus musculus
Category: Metabolite Pathway / Metabolic

## Summary
Cardiolipin (CL) is an important component of the inner mitochondrial membrane where it constitutes about 20% of the total lipid composition. It is essential for the optimal function of numerous enzymes that are involved in mitochondrial energy metabolism (Wikipedia). Cardiolipin biosynthesis occurs mainly in the mitochondria, but there also exists an alternative synthesis route for CDP-diacylglycerol that takes place in the endoplasmic reticulum. This second route may supplement this pathway. All membrane-localized enzymes are coloured dark green in the image. First, dihydroxyacetone phosphate (or glycerone phosphate) from glycolysis is used by the cytosolic enzyme glycerol-3-phosphate dehydrogenase [NAD(+)] to synthesize sn-glycerol 3-phosphate. Second, the mitochondrial outer membrane enzyme glycerol-3-phosphate acyltransferase esterifies an acyl-group to the sn-1 position of sn-glycerol 3-phosphate to form 1-acyl-sn-glycerol 3-phosphate (lysophosphatidic acid or LPA). Third, the enzyme 1-acyl-sn-glycerol-3-phosphate acyltransferase converts LPA into phosphatidic acid (PA or 1,2-diacyl-sn-glycerol 3-phosphate) by esterifying an acyl-group to the sn-2 position of the glycerol backbone. PA is then transferred to the inner mitochondrial membrane to continue cardiolipin synthesis. Fourth, magnesium-dependent phosphatidate cytidylyltransferase catalyzes the conversion of PA into CDP-diacylglycerol. Fifth, CDP-diacylglycerol--glycerol-3-phosphate 3-phosphatidyltransferase synthesizes phosphatidylglycerophosphate (PGP). Sixth, phosphatidylglycerophosphatase and protein-tyrosine phosphatase dephosphorylates PGP to form phosphatidylglycerol (PG). Last, cardiolipin synthase catalyzes the synthesis of cardiolipin by transferring a phosphatidyl group from a second CDP-diacylglycerol to PG. It requires a divalent metal cation cofactor.

## Proteins
Glycerol-3-phosphate dehydrogenase [NAD(+)], cytoplasmic (Gpd1, P13707); Glycerol-3-phosphate dehydrogenase [NAD(+)], cytoplasmic (Gpd1, Q5DTS5); 1-Acyl-sn-glycerol-3-phosphate acyltransferase epsilon (Agpat5, Q9D1E8); 1-acyl-sn-glycerol-3-phosphate acyltransferase epsilon (Agpat5, Q8CGN6); Phosphatidate cytidylyltransferase 2 (Cds2, Q99L43); Phosphatidate cytidylyltransferase 2 (Cds2, Q6NSU1); CDP-diacylglycerol--glycerol-3-phosphate 3-phosphatidyltransferase, mitochondrial (Pgs1, Q8BHF7); CDP-diacylglycerol--glycerol-3-phosphate 3-phosphatidyltransferase, mitochondrial (Pgs1, Q8R4R7); Phosphatidylglycerophosphatase and protein-tyrosine phosphatase 1 (Ptpmt1, Q66GT5); Phosphatidylglycerophosphatase and protein-tyrosine phosphatase 1 (Ptpmt1, Q9D622); Glycerol-3-phosphate acyltransferase; Cardiolipin synthase

## Genes in the diagram
Gpam, Crls1

## Metabolites
CDP-DG(18:2(9Z,12Z)/16:0); Coenzyme A; Cytidine monophosphate; Cytidine triphosphate; Dihydroxyacetone phosphate; Glycerol 3-phosphate; Hydrogen Ion; Linoleoyl-CoA; NAD; NADH; PG(16:0/16:0); Phosphate; Pyrophosphate; Water

## Reactions among these elements
1. Dihydroxyacetone phosphate + NADH => Glycerol 3-phosphate + NAD; catalyst: Glycerol-3-phosphate dehydrogenase [NAD(+)], cytoplasmic (Gpd1)

## References
PMID 3027100, PMID 3755721, PMID 3015943, PMID 1721057, PMID 16682971, PMID 16141072